A KEGG organism pathway
Organism: Colletotrichum destructivum (Eukaryotes > Fungi > Ascomycetes > Sordariomycetes) (part 8 of 10)
Genes are placed on KEGG's reference pathway by orthology. The organism may not use every step.

Further reactions:
alpha,alpha'-Trehalose 6-phosphate <=> alpha,alpha-Trehalose. alpha,alpha'-Trehalose 6-phosphate + H2O <=> alpha,alpha-Trehalose + Orthophosphate (R02778, EC 3.1.3.12). Catalysed by trehalose 6-phosphate synthase/phosphatase: CDEST_03951.
Cellulose <=> Cellobiose. Cellulose + H2O <=> Cellulose + Cellobiose (R02886, EC 3.2.1.91). Catalysed by cellulose 1,4-beta-cellobiosidase: CDEST_02381 (87938884), CDEST_03975 (87940478), CDEST_08712 (87945215), CDEST_09485 (87945988), CDEST_12579 (87949079); cellulose 1,4-beta-cellobiosidase: CDEST_11925 (87948425), CDEST_14935 (87951435), CDEST_15135 (87951635).
Cellobiose <=> D-Glucose. Cellobiose + H2O <=> 2 D-Glucose (R00306, EC 3.2.1.21). Catalysed by beta-glucosidase: CDEST_00893, CDEST_01732; beta-glucosidase: CDEST_01791, CDEST_02184, CDEST_02432, CDEST_02487, CDEST_03112, CDEST_03953, CDEST_04053, CDEST_04573, CDEST_05883, CDEST_06066, CDEST_07214, CDEST_07660, CDEST_08684, CDEST_08785, CDEST_09149, CDEST_09411, CDEST_10542, CDEST_10546, CDEST_10856, CDEST_10914, CDEST_12082, CDEST_12391, CDEST_14100, CDEST_14273, CDEST_14858, CDEST_14917.
Cellulose <=> Cellodextrin. Cellulose + H2O <=> Cellulose + Cellodextrin (R11307, EC 3.2.1.4). Catalysed by endoglucanase: CDEST_00254 (87936757), CDEST_00776 (87937279), CDEST_01459 (87937962), CDEST_03233 (87939736), CDEST_07547 (87944050), CDEST_10246 (87946748), CDEST_11903 (87948403); cellulase: CDEST_02297 (87938800), CDEST_06105 (87942608).
Cellodextrin <=> Cellobiose. Cellodextrin + (n-2) H2O <=> (n-2) D-Glucose + Cellobiose (R02887, EC 3.2.1.21). Catalysed by beta-glucosidase: CDEST_00893, CDEST_01732; beta-glucosidase: CDEST_01791, CDEST_02184, CDEST_02432, CDEST_02487, CDEST_03112, CDEST_03953, CDEST_04053, CDEST_04573, CDEST_05883, CDEST_06066, CDEST_07214, CDEST_07660, CDEST_08684, CDEST_08785, CDEST_09149, CDEST_09411, CDEST_10542, CDEST_10546, CDEST_10856, CDEST_10914, CDEST_12082, CDEST_12391, CDEST_14100, CDEST_14273, CDEST_14858, CDEST_14917.
Cellodextrin <=> Cellobiose (R11308, EC 3.2.1.4, 3.2.1.91). Catalysed by endoglucanase: CDEST_00254, CDEST_00776, CDEST_01459, CDEST_03233, CDEST_07547, CDEST_10246, CDEST_11903; cellulose 1,4-beta-cellobiosidase: CDEST_02381, CDEST_03975, CDEST_08712, CDEST_09485, CDEST_12579; cellulase: CDEST_02297, CDEST_06105; cellulose 1,4-beta-cellobiosidase: CDEST_11925, CDEST_14935, CDEST_15135.
UDP-glucose <=> 1,3-beta-D-Glucan. UDP-glucose + 1,3-beta-D-Glucan <=> UDP + 1,3-beta-D-Glucan (R03118, EC 2.4.1.34). Catalysed by 1,3-beta-glucan synthase: CDEST_10161 (87946663).
1,3-beta-D-Glucan <=> D-Glucose. 1,3-beta-D-Glucan + H2O <=> D-Glucose + 1,3-beta-D-Glucan (R00308, EC 3.2.1.39, 3.2.1.58). Catalysed by glucan endo-1,3-beta-D-glucosidase: CDEST_00096 (87936599), CDEST_04392 (87940895), CDEST_05337 (87941840), CDEST_10820 (87947320); glucan 1,3-beta-glucosidase: CDEST_07704 (87944207), CDEST_08768 (87945271), CDEST_14530 (87951030).
beta-D-Glucoside <=> D-Glucose. beta-D-Glucoside + H2O <=> D-Glucose + ROH (R03527, EC 3.2.1.21). Catalysed by beta-glucosidase: CDEST_00893, CDEST_01732; beta-glucosidase: CDEST_01791, CDEST_02184, CDEST_02432, CDEST_02487, CDEST_03112, CDEST_03953, CDEST_04053, CDEST_04573, CDEST_05883, CDEST_06066, CDEST_07214, CDEST_07660, CDEST_08684, CDEST_08785, CDEST_09149, CDEST_09411, CDEST_10542, CDEST_10546, CDEST_10856, CDEST_10914, CDEST_12082, CDEST_12391, CDEST_14100, CDEST_14273, CDEST_14858, CDEST_14917.
D-Glucuronolactone <=> D-Glucarate. D-Glucuronolactone + NAD+ + 2 H2O <=> D-Glucarate + NADH + H+ (R02957, EC 1.2.1.3). Catalysed by aldehyde dehydrogenase (NAD+): CDEST_06925, CDEST_07357, CDEST_09415, CDEST_13484.
D-Glucarate <=> 5-Dehydro-4-deoxy-D-glucarate. D-Glucarate <=> 5-Dehydro-4-deoxy-D-glucarate + H2O (R02752, EC 4.2.1.40). Catalysed by glucarate dehydratase: CDEST_14874 (87951374).
D-Glucarate <=> 2-Dehydro-3-deoxy-D-glucarate. D-Glucarate <=> 2-Dehydro-3-deoxy-D-glucarate + H2O (R08056, EC 4.2.1.40). Catalysed by glucarate dehydratase: CDEST_14874.
L-Xylulose <=> L-Arabitol. L-Arabitol + NAD+ <=> L-Xylulose + NADH + H+ (R01903, EC 1.1.1.12). Catalysed by L-arabinitol 4-dehydrogenase: CDEST_04303 (87940806), CDEST_07634 (87944137), CDEST_12183 (87948683).
O-Succinyl-L-homoserine <=> 2-Oxobutanoate. O-Succinyl-L-homoserine + H2O <=> 2-Oxobutanoate + Succinate + Ammonia (R00999, EC 2.5.1.48). Catalysed by cystathionine gamma-synthase: CDEST_02987, CDEST_10147.
O-Succinyl-L-homoserine <=> L-Homocysteine. O-Succinyl-L-homoserine + Hydrogen sulfide <=> L-Homocysteine + Succinate (R01288, EC 2.5.1.48). Catalysed by cystathionine gamma-synthase: CDEST_02987, CDEST_10147.
Indole-3-acetaldehyde <=> Indole-3-acetate. Indole-3-acetaldehyde + NAD+ + H2O <=> Indole-3-acetate + NADH + H+ (R02678, EC 1.2.1.3). Catalysed by aldehyde dehydrogenase (NAD+): CDEST_06925, CDEST_07357, CDEST_09415, CDEST_13484.
L-Tryptophan <=> Indolepyruvate. L-Tryptophan + H2O + Oxygen <=> Indolepyruvate + Ammonia + Hydrogen peroxide (R00677, EC 1.4.3.2). Catalysed by L-amino-acid oxidase: CDEST_09229.
(Indol-3-yl)acetamide <=> Indole-3-acetate. (Indol-3-yl)acetamide + H2O <=> Indole-3-acetate + Ammonia (R03096, EC 3.5.1.4). Catalysed by amidase: CDEST_01692, CDEST_01845, CDEST_05952, CDEST_10365, CDEST_10537, CDEST_10614, CDEST_12595, CDEST_13079, CDEST_13456, CDEST_15124.
3-Indoleacetonitrile <=> Indole-3-acetate. 3-Indoleacetonitrile + 2 H2O <=> Indole-3-acetate + Ammonia (R03093, EC 3.5.5.1). Catalysed by nitrilase: CDEST_02435, CDEST_04455, CDEST_06152, CDEST_07407, CDEST_07514, CDEST_08723, CDEST_09041, CDEST_10613.
L-Formylkynurenine <=> Formylanthranilate. L-Formylkynurenine + H2O <=> Formylanthranilate + L-Alanine (R03936, EC 3.7.1.3). Catalysed by kynureninase: CDEST_00196, CDEST_11833.
Formylanthranilate <=> Anthranilate. Formylanthranilate + H2O <=> Formate + Anthranilate (R00988, EC 3.5.1.9). Catalysed by kynurenine formamidase: CDEST_05005.
Anthranilate <=> L-Kynurenine. L-Kynurenine + H2O <=> Anthranilate + L-Alanine (R00987, EC 3.7.1.3). Catalysed by kynureninase: CDEST_00196, CDEST_11833.
L-Kynurenine <=> 4-(2-Aminophenyl)-2,4-dioxobutanoate. L-Kynurenine + 2-Oxoglutarate <=> 4-(2-Aminophenyl)-2,4-dioxobutanoate + L-Glutamate (R01956, EC 2.6.1.7). Catalysed by kynurenine aminotransferase: CDEST_07306 (87943809).
3-Hydroxyanthranilate <=> Cinnavalininate. 2 3-Hydroxyanthranilate + 4 Oxygen <=> Cinnavalininate + 2 Superoxide + 2 Hydrogen peroxide + 2 H+ (R02670, EC 1.11.1.21, 1.11.1.6). Catalysed by catalase: CDEST_00667, CDEST_01372, CDEST_01706, CDEST_10941; catalase-peroxidase: CDEST_05448, CDEST_09066.
Nicotinate D-ribonucleotide <=> Nicotinate. Nicotinate D-ribonucleotide + Diphosphate + ADP + Orthophosphate <=> Nicotinate + 5-Phospho-alpha-D-ribose 1-diphosphate + ATP + H2O + H+ (R01724, EC 6.3.4.21). Catalysed by nicotinate phosphoribosyltransferase: CDEST_12584 (87949084).
Nicotinate D-ribonucleotide <=> Deamino-NAD+. Deamino-NAD+ + H2O <=> AMP + Nicotinate D-ribonucleotide (R03004, EC 3.6.1.22). Catalysed by NAD+ diphosphatase: CDEST_00663 (87937166).
Nicotinate D-ribonucleotide <=> Nicotinate D-ribonucleoside. Nicotinate D-ribonucleotide + H2O <=> Nicotinate D-ribonucleoside + Orthophosphate (R03346, EC 3.1.3.-). Catalysed by IMP and pyridine-specific 5'-nucleotidase: CDEST_14570; pyrimidine and pyridine-specific 5'-nucleotidase: CDEST_05121 (87941624), CDEST_08721 (87945224).
Nicotinate D-ribonucleoside <=> Nicotinate. Nicotinate D-ribonucleoside + H2O <=> Nicotinate + D-Ribose (R10046, EC 3.2.2.3). Catalysed by uridine nucleosidase: CDEST_02933.
Nicotinate D-ribonucleotide <=> Nicotinate D-ribonucleoside. Nicotinate D-ribonucleotide + ADP <=> Nicotinate D-ribonucleoside + ATP (R03347, EC 2.7.1.173). Catalysed by nicotinamide/nicotinate riboside kinase: CDEST_06701 (87943204).
NAD+ <=> NADP+. ATP + NAD+ <=> ADP + NADP+ (R00104, EC 2.7.1.23). Catalysed by NAD+ kinase: CDEST_03352 (87939855), CDEST_04901 (87941404).
NAD+ <=> Nicotinamide. NAD+ + Histone N6-acetyl-L-lysine + H2O <=> Nicotinamide + Histone-L-lysine + O-Acetyl-ADP-ribose + H+ (R10633, EC 2.3.1.286). Catalysed by NAD-dependent protein deacetylase SIR2: CDEST_08009 (87944512), CDEST_09995 (87946497), CDEST_11155 (87947655); NAD-dependent protein deacetylase/lipoamidase sirtuin 4: CDEST_00683 (87937186); NAD-dependent protein deacetylase sirtuin 5: CDEST_04131 (87940634), CDEST_11176 (87947676); NAD-dependent protein deacetylase sirtuin 7: CDEST_09539 (87946042).
NAD+ <=> Nicotinamide. NAD+ + Protein N6-acetyl-L-lysine + H2O <=> Nicotinamide + Protein lysine + O-Acetyl-ADP-ribose + H+ (R10634, EC 2.3.1.286). Catalysed by NAD-dependent protein deacetylase SIR2: CDEST_08009, CDEST_09995, CDEST_11155; NAD-dependent protein deacetylase/lipoamidase sirtuin 4: CDEST_00683; NAD-dependent protein deacetylase sirtuin 5: CDEST_04131, CDEST_11176; NAD-dependent protein deacetylase sirtuin 7: CDEST_09539.
NAD+ <=> NADP+. NADPH + NAD+ + H+ <=> NADP+ + NADH + H+ (R13176, EC 7.1.1.1). Catalysed by proton-translocating NAD(P)+ transhydrogenase: CDEST_04640 (87941143).
dGDP <=> dGTP. dGTP + Pyruvate <=> dGDP + Phosphoenolpyruvate (R01858, EC 2.7.1.40). Catalysed by pyruvate kinase: CDEST_12867.
dGDP <=> dGMP. ATP + dGMP <=> ADP + dGDP (R02090, EC 2.7.4.8). Catalysed by guanylate kinase: CDEST_07458.
dCDP <=> dCMP. ATP + dCMP <=> ADP + dCDP (R01665, EC 2.7.4.14). Catalysed by UMP-CMP kinase: CDEST_02866.
Links Enzyme N6-(lipoyl)lysine + 4-Methyl-2-oxopentanoate and [Dihydrolipoyllysine-residue (2-methylpropanoyl)transferase] S-(3-methylbutanoyl)dihydrolipoyllysine. 4-Methyl-2-oxopentanoate + Enzyme N6-(lipoyl)lysine <=> [Dihydrolipoyllysine-residue (2-methylpropanoyl)transferase] S-(3-methylbutanoyl)dihydrolipoyllysine + CO2 (R01702, EC 1.2.4.4). Catalysed by 2-oxoisovalerate dehydrogenase E1 component subunit alpha: CDEST_08801; 2-oxoisovalerate dehydrogenase E1 component subunit beta: CDEST_08767.
1,4-beta-D-Mannan <=> D-Mannose. 1,4-beta-D-Mannan + (n-1) H2O <=> n D-Mannose (R01332, EC 3.2.1.78). Catalysed by mannan endo-1,4-beta-mannosidase: CDEST_14937 (87951437); mannan endo-1,4-beta-mannosidase: CDEST_02544 (87939047), CDEST_04521 (87941024), CDEST_05766 (87942269), CDEST_12855 (87949355).
Formate <=> CO2. Formate + NAD+ <=> H+ + CO2 + NADH (R00519, EC 1.17.1.9). Catalysed by formate dehydrogenase: CDEST_04627 (87941130).
Formate <=> Oxalate. Oxalate <=> Formate + CO2 (R00522, EC 4.1.1.2). Catalysed by oxalate decarboxylase: CDEST_13789 (87950289).
Oxalate <=> Oxalyl-CoA. ATP + Oxalate + CoA <=> AMP + Diphosphate + Oxalyl-CoA (R01558, EC 6.2.1.8). Catalysed by oxalate---CoA ligase: CDEST_13376 (87949876).
4-Guanidinobutanamide <=> 4-Guanidinobutanoate. 4-Guanidinobutanamide + H2O <=> 4-Guanidinobutanoate + Ammonia (R03180, EC 3.5.1.4). Catalysed by amidase: CDEST_01692, CDEST_01845, CDEST_05952, CDEST_10365, CDEST_10537, CDEST_10614, CDEST_12595, CDEST_13079, CDEST_13456, CDEST_15124.
D-Arginine <=> 5-Guanidino-2-oxopentanoate. D-Arginine + H2O + Oxygen <=> 5-Guanidino-2-oxopentanoate + Ammonia + Hydrogen peroxide (R02923, EC 1.4.3.3). Catalysed by D-amino-acid oxidase: CDEST_10662, CDEST_11929.
Pyridoxal phosphate <=> Pyridoxamine phosphate. Pyridoxamine phosphate + H2O + Oxygen <=> Pyridoxal phosphate + Ammonia + Hydrogen peroxide (R00277, EC 1.4.3.5). Catalysed by pyridoxamine 5'-phosphate oxidase: CDEST_08503.
Pyridoxamine phosphate <=> Pyridoxamine. ATP + Pyridoxamine <=> ADP + Pyridoxamine phosphate (R02493, EC 2.7.1.35). Catalysed by pyridoxine kinase: CDEST_02835.
D-Gluconic acid <=> D-Glucono-1,5-lactone. D-Glucono-1,5-lactone + H2O <=> D-Gluconic acid (R01519, EC 3.1.1.17). Catalysed by gluconolactonase: CDEST_03885, CDEST_10210, CDEST_10692, CDEST_14208, CDEST_14782.
D-Gluconic acid <=> 6-Phospho-D-gluconate. ATP + D-Gluconic acid <=> ADP + 6-Phospho-D-gluconate (R01737, EC 2.7.1.12). Catalysed by gluconokinase: CDEST_02741 (87939244), CDEST_03682 (87940185).
2-Dehydro-3-deoxy-D-gluconate <=> (4S)-4,6-Dihydroxy-2,5-dioxohexanoate. 2-Dehydro-3-deoxy-D-gluconate + NAD+ <=> (4S)-4,6-Dihydroxy-2,5-dioxohexanoate + NADH + H+ (R01542, EC 1.1.1.127). Catalysed by 2-dehydro-3-deoxy-D-gluconate 5-dehydrogenase: CDEST_05706 (87942209), CDEST_14642 (87951142).
O-Phospho-L-serine <=> L-Cysteine. O-Phospho-L-serine + Hydrogen sulfide <=> L-Cysteine + Orthophosphate (R07274, EC 2.5.1.47). Catalysed by cysteine synthase: CDEST_01210, CDEST_12262.
Thiamine <=> 5-(2-Hydroxyethyl)-4-methylthiazole + 4-Amino-5-hydroxymethyl-2-methylpyrimidine. Thiamine + H2O <=> 4-Amino-5-hydroxymethyl-2-methylpyrimidine + 5-(2-Hydroxyethyl)-4-methylthiazole + H+ (R02133, EC 3.5.99.2). Catalysed by hydroxymethylpyrimidine/phosphomethylpyrimidine kinase / thiaminase: CDEST_00213.
4-Amino-5-aminomethyl-2-methylpyrimidine <=> 4-Amino-5-hydroxymethyl-2-methylpyrimidine. 4-Amino-5-aminomethyl-2-methylpyrimidine + H2O <=> 4-Amino-5-hydroxymethyl-2-methylpyrimidine + Ammonia (R09993, EC 3.5.99.2). Catalysed by hydroxymethylpyrimidine/phosphomethylpyrimidine kinase / thiaminase: CDEST_00213.
Tryptamine <=> Indole-3-acetaldehyde. Tryptamine + H2O + Oxygen <=> Indole-3-acetaldehyde + Ammonia + Hydrogen peroxide (R02173, EC 1.4.3.4). Catalysed by monoamine oxidase: CDEST_06072, CDEST_06166, CDEST_09766, CDEST_13080.
Androstenedione <=> 5alpha-Androstane-3,17-dione. 5alpha-Androstane-3,17-dione + NADP+ <=> Androstenedione + NADPH + H+ (R10242, EC 1.3.1.22). Catalysed by 3-oxo-5-alpha-steroid 4-dehydrogenase 1: CDEST_07268; 3-oxo-5-alpha-steroid 4-dehydrogenase 3 / polyprenol reductase: CDEST_00991.
Estrone <=> Estradiol-17beta. Estradiol-17beta + NAD+ <=> Estrone + NADH + H+ (R02352, EC 1.1.1.62). Catalysed by 17beta-estradiol 17-dehydrogenase / very-long-chain 3-oxoacyl-CoA reductase: CDEST_10970 (87947470).
Estriol <=> 16alpha-Hydroxyestrone. Estriol + NAD+ <=> 16alpha-Hydroxyestrone + NADH + H+ (R04681, EC 1.1.1.62). Catalysed by 17beta-estradiol 17-dehydrogenase / very-long-chain 3-oxoacyl-CoA reductase: CDEST_10970.
Estriol <=> 16alpha-Hydroxyestrone. Estriol + NADP+ <=> 16alpha-Hydroxyestrone + NADPH + H+ (R04682, EC 1.1.1.62). Catalysed by 17beta-estradiol 17-dehydrogenase / very-long-chain 3-oxoacyl-CoA reductase: CDEST_10970.
Estrone <=> Estradiol-17beta. Estradiol-17beta + NADP+ <=> Estrone + NADPH + H+ (R02353, EC 1.1.1.62). Catalysed by 17beta-estradiol 17-dehydrogenase / very-long-chain 3-oxoacyl-CoA reductase: CDEST_10970.
dTTP <=> dTMP. dTTP + H2O <=> dTMP + Diphosphate (R11323, EC 3.6.1.-). Catalysed by nucleoside triphosphate pyrophosphatase: CDEST_12297.
Thymidine <=> dTMP. dTMP + H2O <=> Thymidine + Orthophosphate (R01569, EC 3.1.3.89). Catalysed by 5'-deoxynucleotidase: CDEST_10559.
8-Amino-7-oxononanoate <=> 7,8-Diaminononanoate. Spermidine + 8-Amino-7-oxononanoate <=> N-(3-Aminopropyl)-4-aminobutanal + 7,8-Diaminononanoate (R13517, EC 2.6.1.127). Catalysed by bifunctional dethiobiotin synthetase / spermidine---8-amino-7-oxononanoate transaminase: CDEST_08309.
7,8-Diaminononanoate <=> 8-Amino-7-(carboxyamino)nonanoate. 7,8-Diaminononanoate + CO2 <=> 8-Amino-7-(carboxyamino)nonanoate (R12933, EC 6.3.3.3). Catalysed by bifunctional dethiobiotin synthetase / spermidine---8-amino-7-oxononanoate transaminase: CDEST_08309.
Biotin <=> Biotinyl-5'-AMP. ATP + Biotin <=> Diphosphate + Biotinyl-5'-AMP (R01074, EC 6.3.4.10, 6.3.4.11, 6.3.4.15, 6.3.4.9). Catalysed by biotin---protein ligase: CDEST_11367 (87947867).
Biotinyl-5'-AMP <=> Holo-[carboxylase]. Biotinyl-5'-AMP + Apo-[carboxylase] <=> AMP + Holo-[carboxylase] (R05145, EC 6.3.4.10, 6.3.4.11, 6.3.4.15, 6.3.4.9). Catalysed by biotin---protein ligase: CDEST_11367.
(S)-Ureidoglycolate <=> Urea. (S)-Ureidoglycolate <=> Glyoxylate + Urea (R00776, EC 4.3.2.3). Catalysed by ureidoglycolate lyase: CDEST_13943 (87950443).
Urea <=> HCO3-. Urea + 2 H2O <=> HCO3- + 2 Ammonia (R13420, EC 3.5.1.5). Catalysed by urease: CDEST_12269 (87948769).
HCO3- <=> CO2. HCO3- + H+ <=> CO2 + H2O (R10092, EC 4.2.1.1). Catalysed by carbonic anhydrase: CDEST_01493 (87937996), CDEST_08528 (87945031), CDEST_11270 (87947770); carbonic anhydrase: CDEST_04458 (87940961), CDEST_05899 (87942402).
ADP-glucose <=> D-Glucose 1-phosphate. ADP-glucose + H2O <=> AMP + D-Glucose 1-phosphate (R00951, EC 3.6.1.21). Catalysed by ADP-sugar diphosphatase: CDEST_08007 (87944510).
Starch <=> alpha-D-Glucose. Starch + H2O <=> D-Glucose + Starch (R01790, EC 3.2.1.3). Catalysed by glucoamylase: CDEST_06700, CDEST_08432.
Starch <=> Dextrin. Starch <=> Dextrin + Maltose (R02112, EC 3.2.1.1). Catalysed by alpha-amylase: CDEST_00434 (87936937), CDEST_02800 (87939303), CDEST_07356 (87943859), CDEST_08900 (87945403), CDEST_11866 (87948366), CDEST_15002 (87951502).
Maltodextrin <=> Maltose. Maltodextrin + H2O <=> Maltose (R11262, EC 3.2.1.1). Catalysed by alpha-amylase: CDEST_00434, CDEST_02800, CDEST_07356, CDEST_08900, CDEST_11866, CDEST_15002.
Maltose <=> D-Glucose. Maltose + H2O <=> 2 D-Glucose (R00028, EC 3.2.1.20). Catalysed by alpha-glucosidase: CDEST_02665, CDEST_12549, CDEST_14086.
6-Pyruvoyltetrahydropterin <=> 6-Lactoyl-5,6,7,8-tetrahydropterin. 6-Lactoyl-5,6,7,8-tetrahydropterin + NADP+ <=> 6-Pyruvoyltetrahydropterin + NADPH + H+ (R04285, EC 1.1.1.184). Catalysed by carbonyl reductase 1: CDEST_01694 (87938197).
7,8-Dihydrobiopterin <=> Sepiapterin. 7,8-Dihydrobiopterin + NADP+ <=> Sepiapterin + NADPH + H+ (R02975, EC 1.1.1.184). Catalysed by carbonyl reductase 1: CDEST_01694.
4a-Hydroxytetrahydrobiopterin <=> Dihydrobiopterin. 4a-Hydroxytetrahydrobiopterin <=> Dihydrobiopterin + H2O (R04734, EC 4.2.1.96). Catalysed by 4a-hydroxytetrahydrobiopterin dehydratase: CDEST_05203 (87941706).
Tetrahydrobiopterin <=> 7,8-Dihydrobiopterin. Tetrahydrobiopterin + NADP+ <=> 7,8-Dihydrobiopterin + NADPH + H+ (R11765, EC 1.5.1.3). Catalysed by dihydrofolate reductase: CDEST_00948.
Naringenin 7-O-beta-D-glucoside <=> Naringin. Naringin + H2O <=> Naringenin 7-O-beta-D-glucoside + beta-L-Rhamnose (R13064, EC 3.2.1.40). Catalysed by alpha-L-rhamnosidase: CDEST_03791, CDEST_04088, CDEST_04307.
Naringenin <=> Naringenin 7-O-beta-D-glucoside. Naringenin 7-O-beta-D-glucoside + H2O <=> Naringenin + beta-D-Glucose (R13081, EC 3.2.1.21). Catalysed by beta-glucosidase: CDEST_01791, CDEST_02184, CDEST_02432, CDEST_02487, CDEST_03112, CDEST_03953, CDEST_04053, CDEST_04573, CDEST_05883, CDEST_06066, CDEST_07214, CDEST_07660, CDEST_08684, CDEST_08785, CDEST_09149, CDEST_09411, CDEST_10542, CDEST_10546, CDEST_10856, CDEST_10914, CDEST_12082, CDEST_12391, CDEST_14100, CDEST_14273, CDEST_14858, CDEST_14917.
Tyramine <=> 4-Hydroxyphenylacetaldehyde. Tyramine + H2O + Oxygen <=> 4-Hydroxyphenylacetaldehyde + Ammonia + Hydrogen peroxide (R02382, EC 1.4.3.21, 1.4.3.4). Catalysed by monoamine oxidase: CDEST_06072, CDEST_06166, CDEST_09766, CDEST_13080; primary-amine oxidase: CDEST_00066, CDEST_02525, CDEST_05576, CDEST_07755, CDEST_08737, CDEST_11597, CDEST_13477.
Very-long-chain acyl-CoA <=> Very-long-chain trans-2,3-dehydroacyl-CoA. Very-long-chain acyl-CoA + NADP+ <=> Very-long-chain trans-2,3-dehydroacyl-CoA + NADPH + H+ (R10828, EC 1.3.1.93). Catalysed by very-long-chain enoyl-CoA reductase: CDEST_07017 (87943520).
1,3-Diaminopropane <=> 3-Aminopropanal. 1,3-Diaminopropane + Oxygen + H2O <=> 3-Aminopropanal + Ammonia + Hydrogen peroxide (R03139, EC 1.4.3.21). Catalysed by primary-amine oxidase: CDEST_00066, CDEST_02525, CDEST_05576, CDEST_07755, CDEST_08737, CDEST_11597, CDEST_13477.
(S)-4-Hydroxymandelonitrile <=> Dhurrin. Dhurrin + H2O <=> (S)-4-Hydroxymandelonitrile + beta-D-Glucose (R10035, EC 3.2.1.21). Catalysed by beta-glucosidase: CDEST_00893, CDEST_01732; beta-glucosidase: CDEST_01791, CDEST_02184, CDEST_02432, CDEST_02487, CDEST_03112, CDEST_03953, CDEST_04053, CDEST_04573, CDEST_05883, CDEST_06066, CDEST_07214, CDEST_07660, CDEST_08684, CDEST_08785, CDEST_09149, CDEST_09411, CDEST_10542, CDEST_10546, CDEST_10856, CDEST_10914, CDEST_12082, CDEST_12391, CDEST_14100, CDEST_14273, CDEST_14858, CDEST_14917.
Sphinganine <=> Sphinganine 1-phosphate. ATP + Sphinganine <=> ADP + Sphinganine 1-phosphate (R02976, EC 2.7.1.91). Catalysed by sphingosine kinase: CDEST_02245.
Sphinganine 1-phosphate <=> Ethanolamine phosphate. Sphinganine 1-phosphate <=> Ethanolamine phosphate + Hexadecanal (R02464, EC 4.1.2.27). Catalysed by sphinganine-1-phosphate aldolase: CDEST_06658.
Sphinganine <=> Dihydroceramide. Dihydroceramide + H2O <=> Fatty acid + Sphinganine (R06518, EC 3.5.1.23). Catalysed by dihydroceramidase: CDEST_00343 (87936846), CDEST_10135 (87946637); neutral ceramidase: CDEST_08982, CDEST_13787.
Dihydroceramide <=> Phytoceramide. Dihydroceramide + 2 Ferrocytochrome b5 + Oxygen + 2 H+ <=> Phytoceramide + 2 Ferricytochrome b5 + H2O (R06526, EC 1.14.18.5). Catalysed by sphinganine C4-monooxygenase: CDEST_01226 (87937729), CDEST_05938 (87942441), CDEST_05939 (87942442).
Sphinganine <=> Sphinganine 1-phosphate. Sphinganine 1-phosphate + H2O <=> Sphinganine + Orthophosphate (R06520, EC 3.1.3.4, 3.1.3.-). Catalysed by dihydrosphingosine 1-phosphate phosphatase: CDEST_07449 (87943952).
Sphinganine <=> Phytosphingosine. Sphinganine + 2 Ferrocytochrome b5 + Oxygen + 2 H+ <=> Phytosphingosine + 2 Ferricytochrome b5 + H2O (R06525, EC 1.14.18.5). Catalysed by sphinganine C4-monooxygenase: CDEST_01226, CDEST_05938, CDEST_05939.
Phytosphingosine <=> Phytoceramide. C26-CoA + Phytosphingosine <=> CoA + Phytoceramide (R06527, EC 2.3.1.297). Catalysed by very-long-chain ceramide synthase: CDEST_00618, CDEST_07747, CDEST_10265, CDEST_15018.
Phytosphingosine <=> Phytoceramide. Phytoceramide + H2O <=> Fatty acid + Phytosphingosine (R06528, EC 3.5.1.23). Catalysed by neutral ceramidase: CDEST_08982, CDEST_13787.
N-Acylsphingosine <=> Sphingomyelin. Sphingomyelin + H2O <=> N-Acylsphingosine + Choline phosphate (R02541, EC 3.1.4.12). Catalysed by sphingomyelin phosphodiesterase: CDEST_14847 (87951347); sphingomyelin phosphodiesterase 2: CDEST_03297 (87939800).
Reduced FMN <=> Prenylated FMNH2. Dimethylallyl phosphate + Reduced FMN <=> Prenylated FMNH2 + Orthophosphate (R11225, EC 2.5.1.129). Catalysed by flavin prenyltransferase: CDEST_14324.
Formaldehyde <=> S-(Hydroxymethyl)glutathione. Glutathione + Formaldehyde <=> S-(Hydroxymethyl)glutathione (R06982, EC 4.4.1.22). Catalysed by S-(hydroxymethyl)glutathione synthase: CDEST_11872 (87948372).
S-(Hydroxymethyl)glutathione <=> S-Formylglutathione. S-(Hydroxymethyl)glutathione + NAD+ <=> S-Formylglutathione + NADH + H+ (R06983, EC 1.1.1.284). Catalysed by S-(hydroxymethyl)glutathione dehydrogenase / alcohol dehydrogenase: CDEST_13403.
S-Formylglutathione <=> Formate. S-Formylglutathione + H2O <=> Formate + Glutathione (R00527, EC 3.1.2.12). Catalysed by S-formylglutathione hydrolase: CDEST_01014 (87937517).
Molybdoenzyme molybdenum cofactor <=> Thio-molybdenum cofactor. Molybdoenzyme molybdenum cofactor + L-Cysteine + Reduced acceptor + H+ <=> Thio-molybdenum cofactor + L-Alanine + H2O + Acceptor (R11583, EC 2.8.1.9). Catalysed by molybdenum cofactor sulfurtransferase: CDEST_02768 (87939271).
Dopamine <=> 3,4-Dihydroxyphenylacetaldehyde. Dopamine + H2O + Oxygen <=> 3,4-Dihydroxyphenylacetaldehyde + Ammonia + Hydrogen peroxide (R04300, EC 1.4.3.21, 1.4.3.4). Catalysed by monoamine oxidase: CDEST_06072, CDEST_06166, CDEST_09766, CDEST_13080; primary-amine oxidase: CDEST_00066, CDEST_02525, CDEST_05576, CDEST_07755, CDEST_08737, CDEST_11597, CDEST_13477.
Dopamine <=> 3-Methoxytyramine. S-Adenosyl-L-methionine + Dopamine <=> S-Adenosyl-L-homocysteine + 3-Methoxytyramine (R04301, EC 2.1.1.6). Catalysed by catechol O-methyltransferase: CDEST_05333 (87941836).
3-Methoxytyramine <=> 3-Methoxy-4-hydroxyphenylacetaldehyde. 3-Methoxytyramine + H2O + Oxygen <=> 3-Methoxy-4-hydroxyphenylacetaldehyde + Hydrogen peroxide + Ammonia (R04890, EC 1.4.3.4). Catalysed by monoamine oxidase: CDEST_06072, CDEST_06166, CDEST_09766, CDEST_13080.
Homovanillate <=> 3,4-Dihydroxyphenylacetate. S-Adenosyl-L-methionine + 3,4-Dihydroxyphenylacetate <=> S-Adenosyl-L-homocysteine + Homovanillate (R03304, EC 2.1.1.6). Catalysed by catechol O-methyltransferase: CDEST_05333.
5-Oxoproline <=> L-Glutamate. ATP + 5-Oxoproline + 2 H2O <=> ADP + Orthophosphate + L-Glutamate (R00251, EC 3.5.2.9). Catalysed by 5-oxoprolinase (ATP-hydrolysing): CDEST_06173 (87942676), CDEST_06929 (87943432), CDEST_11396 (87947896), CDEST_13561 (87950061).
Propanoate <=> Propanoyl-CoA. ATP + Propanoate + CoA <=> AMP + Diphosphate + Propanoyl-CoA (R00925, EC 6.2.1.1, 6.2.1.17). Catalysed by acetyl-CoA synthetase: CDEST_06830; propionyl-CoA synthetase: CDEST_13701 (87950201).
Propanoate <=> Propanoyl phosphate. ATP + Propanoate <=> ADP + Propanoyl phosphate (R01353, EC 2.7.2.1). Catalysed by acetate kinase: CDEST_10101.
D-Tagatose 6-phosphate <=> D-Tagatose 1,6-bisphosphate. D-Tagatose 6-phosphate + ATP <=> D-Tagatose 1,6-bisphosphate + ADP (R03236, EC 2.7.1.11). Catalysed by 6-phosphofructokinase 1: CDEST_08281.
D-Tagatose 6-phosphate <=> D-Tagatose 1,6-bisphosphate. CTP + D-Tagatose 6-phosphate <=> CDP + D-Tagatose 1,6-bisphosphate (R03237, EC 2.7.1.11). Catalysed by 6-phosphofructokinase 1: CDEST_08281.
D-Tagatose 6-phosphate <=> D-Tagatose 1,6-bisphosphate. UTP + D-Tagatose 6-phosphate <=> UDP + D-Tagatose 1,6-bisphosphate (R03238, EC 2.7.1.11). Catalysed by 6-phosphofructokinase 1: CDEST_08281.
D-Tagatose 6-phosphate <=> D-Tagatose 1,6-bisphosphate. ITP + D-Tagatose 6-phosphate <=> IDP + D-Tagatose 1,6-bisphosphate (R03239, EC 2.7.1.11). Catalysed by 6-phosphofructokinase 1: CDEST_08281.
myo-Inositol 4-phosphate <=> myo-Inositol. myo-Inositol 4-phosphate + H2O <=> myo-Inositol + Orthophosphate (R01186, EC 3.1.3.25). Catalysed by myo-inositol-1(or 4)-monophosphatase: CDEST_08577, CDEST_12887.
D-myo-Inositol 1,4,5-trisphosphate <=> 1D-myo-Inositol 1,4,5,6-tetrakisphosphate. ATP + D-myo-Inositol 1,4,5-trisphosphate <=> ADP + 1D-myo-Inositol 1,4,5,6-tetrakisphosphate (R05800, EC 2.7.1.151). Catalysed by inositol-polyphosphate multikinase: CDEST_10834.
1D-myo-Inositol 1,4,5,6-tetrakisphosphate <=> 1D-myo-Inositol 1,3,4,5,6-pentakisphosphate. ATP + 1D-myo-Inositol 1,4,5,6-tetrakisphosphate <=> ADP + 1D-myo-Inositol 1,3,4,5,6-pentakisphosphate (R05801, EC 2.7.1.151). Catalysed by inositol-polyphosphate multikinase: CDEST_10834.
Glycerone <=> Glycerol. Glycerol + NADP+ <=> Glycerone + NADPH + H+ (R01039, EC 1.1.1.156). Catalysed by glycerol 2-dehydrogenase (NADP+): CDEST_02212 (87938715), CDEST_07528 (87944031).
4-Aminobutyraldehyde <=> 4-Aminobutanoate. 4-Aminobutyraldehyde + NADP+ + H2O <=> 4-Aminobutanoate + NADPH + H+ (R01986, EC 1.2.1.3). Catalysed by aldehyde dehydrogenase (NAD+): CDEST_06925, CDEST_07357, CDEST_09415, CDEST_13484.
4-Aminobutyraldehyde <=> 4-Aminobutanoate. 4-Aminobutyraldehyde + NAD+ + H2O <=> 4-Aminobutanoate + NADH + H+ (R02549, EC 1.2.1.3). Catalysed by aldehyde dehydrogenase (NAD+): CDEST_06925, CDEST_07357, CDEST_09415, CDEST_13484.
N-Methylputrescine <=> 1-Methylpyrrolinium. N-Methylputrescine + Oxygen + H+ <=> 1-Methylpyrrolinium + Hydrogen peroxide + Ammonia (R04027, EC 1.4.3.21). Catalysed by primary-amine oxidase: CDEST_00066, CDEST_02525, CDEST_05576, CDEST_07755, CDEST_08737, CDEST_11597, CDEST_13477.
5-Hydroxy-L-tryptophan <=> 5-Hydroxy-N-formylkynurenine. 5-Hydroxy-L-tryptophan + Oxygen <=> 5-Hydroxy-N-formylkynurenine (R02702, EC 1.13.11.52). Catalysed by indoleamine 2,3-dioxygenase: CDEST_02138, CDEST_11832, CDEST_13743, CDEST_14117.
5-Hydroxy-N-formylkynurenine <=> 5-Hydroxykynurenine. 5-Hydroxy-N-formylkynurenine + H2O <=> 5-Hydroxykynurenine + Formate (R04911, EC 3.5.1.9). Catalysed by kynurenine formamidase: CDEST_05005.
L-Noradrenaline <=> 3,4-Dihydroxymandelaldehyde. L-Noradrenaline + H2O + Oxygen <=> 3,4-Dihydroxymandelaldehyde + Ammonia + Hydrogen peroxide (R02532, EC 1.4.3.4). Catalysed by monoamine oxidase: CDEST_06072, CDEST_06166, CDEST_09766, CDEST_13080.
3,4-Dihydroxymandelaldehyde <=> L-Adrenaline. L-Adrenaline + H2O + Oxygen <=> 3,4-Dihydroxymandelaldehyde + Methylamine + Hydrogen peroxide (R02919, EC 1.4.3.4). Catalysed by monoamine oxidase: CDEST_06072, CDEST_06166, CDEST_09766, CDEST_13080.
L-Adrenaline <=> L-Metanephrine. S-Adenosyl-L-methionine + L-Adrenaline <=> S-Adenosyl-L-homocysteine + L-Metanephrine (R02920, EC 2.1.1.6). Catalysed by catechol O-methyltransferase: CDEST_05333.
L-Metanephrine <=> 3-Methoxy-4-hydroxyphenylglycolaldehyde. L-Metanephrine + H2O + Oxygen <=> 3-Methoxy-4-hydroxyphenylglycolaldehyde + Hydrogen peroxide + Methylamine (R04894, EC 1.4.3.4). Catalysed by monoamine oxidase: CDEST_06072, CDEST_06166, CDEST_09766, CDEST_13080.
3,4-Dihydroxymandelaldehyde <=> 3,4-Dihydroxyphenylethyleneglycol. 3,4-Dihydroxyphenylethyleneglycol + NAD+ <=> 3,4-Dihydroxymandelaldehyde + NADH + H+ (R04880, EC 1.1.1.1). Catalysed by S-(hydroxymethyl)glutathione dehydrogenase / alcohol dehydrogenase: CDEST_13403; alcohol dehydrogenase, propanol-preferring: CDEST_01741, CDEST_05574, CDEST_06144, CDEST_06647, CDEST_09692, CDEST_11876, CDEST_14533.
3,4-Dihydroxyphenylethyleneglycol <=> 3-Methoxy-4-hydroxyphenylethyleneglycol. S-Adenosyl-L-methionine + 3,4-Dihydroxyphenylethyleneglycol <=> S-Adenosyl-L-homocysteine + 3-Methoxy-4-hydroxyphenylethyleneglycol (R04881, EC 2.1.1.6). Catalysed by catechol O-methyltransferase: CDEST_05333.
3,4-Dihydroxymandelate <=> 3-Methoxy-4-hydroxymandelate. S-Adenosyl-L-methionine + 3,4-Dihydroxymandelate <=> S-Adenosyl-L-homocysteine + 3-Methoxy-4-hydroxymandelate (R04887, EC 2.1.1.6). Catalysed by catechol O-methyltransferase: CDEST_05333.
L-Noradrenaline <=> L-Normetanephrine. S-Adenosyl-L-methionine + L-Noradrenaline <=> S-Adenosyl-L-homocysteine + L-Normetanephrine (R02534, EC 2.1.1.6). Catalysed by catechol O-methyltransferase: CDEST_05333.
L-Normetanephrine <=> 3-Methoxy-4-hydroxyphenylglycolaldehyde. L-Normetanephrine + H2O + Oxygen <=> 3-Methoxy-4-hydroxyphenylglycolaldehyde + Ammonia + Hydrogen peroxide (R04893, EC 1.4.3.4). Catalysed by monoamine oxidase: CDEST_06072, CDEST_06166, CDEST_09766, CDEST_13080.
Creatinine <=> N-Methylhydantoin. Creatinine + H2O <=> N-Methylhydantoin + Ammonia (R02922, EC 3.5.4.21). Catalysed by cytosine/creatinine deaminase: CDEST_02856.
L-Glutamate 5-semialdehyde <=> L-Glutamate. L-Glutamate 5-semialdehyde + NAD+ + H2O <=> L-Glutamate + NADH + H+ (R00245, EC 1.2.1.88). Catalysed by 1-pyrroline-5-carboxylate dehydrogenase: CDEST_07133, CDEST_09980.
3'-Phosphoadenylyl sulfate <=> Adenylyl sulfate. 3'-Phosphoadenylyl sulfate + H2O <=> Adenylyl sulfate + Orthophosphate (R00508, EC 3.1.3.7). Catalysed by 3'(2'), 5'-bisphosphate nucleotidase: CDEST_07241 (87943744), CDEST_11196 (87947696).
D-Galactose <=> D-Galactonate. D-Galactose + Oxygen + H2O <=> D-Galactonate + Hydrogen peroxide (R01098, EC 1.1.3.9). Catalysed by galactose oxidase: CDEST_05190 (87941693), CDEST_10222 (87946724).
Arabinan <=> L-Arabinose. Arabinan + H2O <=> Arabinan + L-Arabinose (R01762, EC 3.2.1.55). Catalysed by alpha-L-arabinofuranosidase: CDEST_04022 (87940525), CDEST_09625 (87946128).
Lactose <=> alpha-D-Glucose + D-Galactose. Lactose + H2O <=> alpha-D-Glucose + D-Galactose (R01678, EC 3.2.1.23). Catalysed by beta-galactosidase: CDEST_04129 (87940632), CDEST_04145 (87940648), CDEST_08678 (87945181), CDEST_13294 (87949794).

This pathway is Metabolic pathways - Colletotrichum destructivum.
KEGG pathway cdet01100
